# Microbial metabolism in diverse environments - Hippoglossus stenolepis (Pacific halibut) (part 2 of 2)
KEGG pathway hsp01120
Organism: Hippoglossus stenolepis (Pacific halibut) (Eukaryotes > Animals > Fishes > other Teleostei)
The steps and any description are KEGG's general ones. This genome's genes are matched to them by orthology.

Further reactions:
  2-Oxoglutarate <=> Succinyl-CoA. 2-Oxoglutarate + CoA + NAD+ <=> Succinyl-CoA + CO2 + NADH + H+ (R08549, EC 1.2.1.105). Catalysed by 2-oxoglutarate dehydrogenase E1 component: ogdhb (118098180), ogdha (118114673), ogdhl (118118872); dihydrolipoyl dehydrogenase: dldh; 2-oxoglutarate dehydrogenase E2 component (dihydrolipoamide succinyltransferase): 118099223, dlst (118116580).
  L-Glutamate <=> 4-Aminobutanoate. L-Glutamate <=> 4-Aminobutanoate + CO2 (R00261, EC 4.1.1.15). Catalysed by glutamate decarboxylase: gad2 (118098934), gad1b (118118334), 118120516.
  4-Aminobutanoate <=> Succinate semialdehyde. 4-Aminobutanoate + 2-Oxoglutarate <=> Succinate semialdehyde + L-Glutamate (R01648, EC 2.6.1.19). Catalysed by 4-aminobutyrate aminotransferase / (S)-3-amino-2-methylpropionate transaminase: abat (118123445).
  L-Glutamate <=> L-Glutamyl-tRNA(Glu). tRNA(Glu) + L-Glutamate + ATP <=> L-Glutamyl-tRNA(Glu) + Diphosphate + AMP (R05578, EC 6.1.1.17). Catalysed by glutamyl-tRNA synthetase: ears2 (118100516); bifunctional glutamyl/prolyl-tRNA synthetase: eprs1 (118125089).
  5-Aminolevulinate <=> Porphobilinogen. 2 5-Aminolevulinate <=> Porphobilinogen + 2 H2O (R00036, EC 4.2.1.24). Catalysed by porphobilinogen synthase: alad (118098157).
  Porphobilinogen <=> Hydroxymethylbilane. 4 Porphobilinogen + H2O <=> Hydroxymethylbilane + 4 Ammonia (R00084, EC 2.5.1.61). Catalysed by hydroxymethylbilane synthase: 118106432.
  Hydroxymethylbilane <=> Uroporphyrinogen III. Hydroxymethylbilane <=> Uroporphyrinogen III + H2O (R03165, EC 4.2.1.75). Catalysed by uroporphyrinogen-III synthase: uros (118101122).
  Isocitrate <=> 2-Oxoglutarate. Isocitrate + NAD+ <=> 2-Oxoglutarate + CO2 + NADH + H+ (R00709, EC 1.1.1.41). Catalysed by isocitrate dehydrogenase (NAD+): 118100217, idh3b (118105083), idh3a (118110197), idh3g (118110921).
  3-Phospho-D-glycerate <=> 3-Phosphonooxypyruvate. 3-Phospho-D-glycerate + NAD+ <=> 3-Phosphonooxypyruvate + NADH + H+ (R01513, EC 1.1.1.95). Catalysed by D-3-phosphoglycerate dehydrogenase / 2-oxoglutarate reductase: phgdh (118120257).
  D-Ribose 5-phosphate <=> 5-Phospho-alpha-D-ribose 1-diphosphate. ATP + D-Ribose 5-phosphate <=> AMP + 5-Phospho-alpha-D-ribose 1-diphosphate (R01049, EC 2.7.6.1). Catalysed by ribose-phosphate pyrophosphokinase: 118103536, prps1b (118112269).
  L-Pipecolate <=> (S)-2,3,4,5-Tetrahydropyridine-2-carboxylate. L-Pipecolate + Oxygen <=> (S)-2,3,4,5-Tetrahydropyridine-2-carboxylate + Hydrogen peroxide (R02204, EC 1.5.3.7). Catalysed by sarcosine oxidase / L-pipecolate oxidase: pipox (118106474).
  L-2-Aminoadipate 6-semialdehyde <=> L-2-Aminoadipate. L-2-Aminoadipate 6-semialdehyde + NAD+ + H2O <=> L-2-Aminoadipate + NADH + H+ (R03102, EC 1.2.1.31). Catalysed by aldehyde dehydrogenase family 7 member A1: aldh7a1.
  L-2-Aminoadipate 6-semialdehyde <=> L-2-Aminoadipate. L-2-Aminoadipate 6-semialdehyde + NADP+ + H2O <=> L-2-Aminoadipate + NADPH + H+ (R03103, EC 1.2.1.31). Catalysed by aldehyde dehydrogenase family 7 member A1: aldh7a1.
  L-Serine <=> 5,10-Methylenetetrahydromethanopterin. L-Serine + 5,6,7,8-Tetrahydromethanopterin <=> 5,10-Methylenetetrahydromethanopterin + Glycine + H2O (R09099, EC 2.1.2.1). Catalysed by glycine hydroxymethyltransferase: shmt2, 118110375, shmt1.
  2-Phospho-D-glycerate <=> 3-Phospho-D-glycerate (R01518, EC 5.4.2.11). Catalysed by 2,3-bisphosphoglycerate-dependent phosphoglycerate mutase: pgam1b (118118595), 118119264, pgam2 (118125764); bisphosphoglycerate/phosphoglycerate mutase: bpgm (118110035).
  alpha-D-Glucose 6-phosphate <=> beta-D-Fructose 6-phosphate (R02740, EC 5.3.1.9). Catalysed by glucose-6-phosphate isomerase: gpia, gpib.
  Homogentisate <=> 4-Maleylacetoacetate. Homogentisate + Oxygen <=> 4-Maleylacetoacetate (R02519, EC 1.13.11.5). Catalysed by homogentisate 1,2-dioxygenase: hgd (118098838).
  4-Maleylacetoacetate <=> 4-Fumarylacetoacetate (R03181, EC 5.2.1.2). Catalysed by maleylacetoacetate isomerase: gstz1 (118116850).
  3-Fumarylpyruvate <=> Fumarate + Pyruvate. 3-Fumarylpyruvate + H2O <=> Fumarate + Pyruvate (R01085, EC 3.7.1.5). Catalysed by acylpyruvate hydrolase: fahd1 (118123424).
  Gentisate aldehyde <=> 2,5-Dihydroxybenzoate. 2,5-Dihydroxybenzoate + Hydrogen peroxide <=> Gentisate aldehyde + Oxygen + H2O (R02657, EC 1.2.3.1). Catalysed by aldehyde oxidase: aox6 (118103339), aox5 (118103344).
  S-(Hydroxymethyl)glutathione <=> S-Formylglutathione. S-(Hydroxymethyl)glutathione + NAD+ <=> S-Formylglutathione + NADH + H+ (R06983, EC 1.1.1.284). Catalysed by S-(hydroxymethyl)glutathione dehydrogenase / alcohol dehydrogenase: 118112491, 118112623, 118115875, 118116977.
  S-Formylglutathione <=> Formate. S-Formylglutathione + H2O <=> Formate + Glutathione (R00527, EC 3.1.2.12). Catalysed by S-formylglutathione hydrolase: esd (118119701).
  5-Methyltetrahydrofolate <=> 5,10-Methylenetetrahydrofolate. 5-Methyltetrahydrofolate + NADP+ <=> 5,10-Methylenetetrahydrofolate + NADPH + H+ (R01224, EC 1.5.1.53). Catalysed by methylenetetrahydrofolate reductase (NADPH): mthfr (118110475).
  D-Gluconic acid <=> 6-Phospho-D-gluconate. ATP + D-Gluconic acid <=> ADP + 6-Phospho-D-gluconate (R01737, EC 2.7.1.12). Catalysed by gluconokinase: 118115513.
  Xanthine <=> Urate. Xanthine + NAD+ + H2O <=> Urate + NADH + H+ (R02103, EC 1.17.1.4). Catalysed by xanthine dehydrogenase/oxidase: xdh (118103312).
  Urate <=> 5-Hydroxyisourate. Urate + Oxygen + H2O <=> 5-Hydroxyisourate + Hydrogen peroxide (R02106, EC 1.7.3.3). Catalysed by urate oxidase: uox (118121341).
  5-Hydroxyisourate <=> 5-Hydroxy-2-oxo-4-ureido-2,5-dihydro-1H-imidazole-5-carboxylate. 5-Hydroxyisourate + H2O <=> 5-Hydroxy-2-oxo-4-ureido-2,5-dihydro-1H-imidazole-5-carboxylate (R06601, EC 3.5.2.17). Catalysed by 5-hydroxyisourate hydrolase: 118109206, uraha (118109703).
  (S)-Allantoin <=> Allantoate. (S)-Allantoin + H2O <=> Allantoate (R02425, EC 3.5.2.5). Catalysed by allantoinase: zgc:103559 (118121134).
  Allantoate <=> (S)-Ureidoglycolate + Urea. Allantoate + H2O <=> (S)-Ureidoglycolate + Urea (R02422, EC 3.5.3.4). Catalysed by allantoicase: allc (118104026).
  Ammonia <=> L-Glutamine. ATP + L-Glutamate + Ammonia <=> ADP + Orthophosphate + L-Glutamine (R00253, EC 6.3.1.2). Catalysed by glutamine synthetase: 118100303, 118100309, glula (118118097), glulb (118121482), 118125760.
  1,3,7-Trimethyluric acid <=> 3,6,8-Trimethylallantoin. 1,3,7-Trimethyluric acid + Oxygen + 2 H2O <=> 3,6,8-Trimethylallantoin + CO2 + Hydrogen peroxide (R07981, EC 1.7.3.3). Catalysed by urate oxidase: uox.
  3'-Phosphoadenylyl sulfate <=> Adenylyl sulfate. 3'-Phosphoadenylyl sulfate + H2O <=> Adenylyl sulfate + Orthophosphate (R00508, EC 3.1.3.7). Catalysed by 3'(2'), 5'-bisphosphate nucleotidase: bpnt1 (118099406); Golgi-resident PAP phosphatase: bpnt2 (118117908).
  Sulfite <=> Sulfate. Sulfite + Oxygen + H2O <=> Sulfate + Hydrogen peroxide (R00533, EC 1.8.3.1). Catalysed by sulfite oxidase: suox (118104860).
  Hydrogen sulfide <=> S-Sulfanylglutathione. Hydrogen sulfide + Glutathione + Quinone <=> S-Sulfanylglutathione + Hydroquinone (R11929, EC 1.8.5.8). Catalysed by eukaryotic sulfide quinone oxidoreductase: sqor (118109552).
  S-Sulfanylglutathione <=> Sulfite. S-Sulfanylglutathione + Oxygen + H2O <=> Glutathione + Sulfite (R08678, EC 1.13.11.18). Catalysed by sulfur dioxygenase: ethe1 (124851059).
  Methanethiol <=> Hydrogen sulfide. Methanethiol + Oxygen + H2O <=> Hydrogen sulfide + Formaldehyde + Hydrogen peroxide (R01851, EC 1.8.3.4). Catalysed by methanethiol oxidase: selenbp1 (118114286).
  Thiosulfate <=> Sulfite. Thiosulfate + Cyanide ion <=> Sulfite + Thiocyanate (R01931, EC 2.8.1.1). Catalysed by thiosulfate/3-mercaptopyruvate sulfurtransferase: 118116544, 118124036, 118124037.
  Carbamoyl phosphate <=> Ammonia + CO2. 2 ATP + Ammonia + CO2 + H2O <=> 2 ADP + Orthophosphate + Carbamoyl phosphate (R00149, EC 6.3.4.16). Catalysed by carbamoyl-phosphate synthase (ammonia): cps1 (118119733).
  D-Glucose 1-phosphate <=> UDP-glucose. UTP + D-Glucose 1-phosphate <=> Diphosphate + UDP-glucose (R00289, EC 2.7.7.9). Catalysed by UTP--glucose-1-phosphate uridylyltransferase: 118098873, ugp2b (118118936).
  UDP-glucose <=> UDP-glucuronate. UDP-glucose + H2O + 2 NAD+ <=> UDP-glucuronate + 2 NADH + 2 H+ (R00286, EC 1.1.1.22). Catalysed by UDPglucose 6-dehydrogenase: ugdh (118118828).
  O-Phospho-L-serine <=> L-Serine. O-Phospho-L-serine + H2O <=> L-Serine + Orthophosphate (R00582, EC 3.1.3.3). Catalysed by phosphoserine phosphatase: psph (118106118).
  Ethanol <=> Acetaldehyde. Ethanol + NADP+ <=> Acetaldehyde + NADPH + H+ (R00746, EC 1.1.1.2). Catalysed by alcohol dehydrogenase (NADP+): akr1a1a (118115081), akr1a1b (118121428).
  Ethanol <=> Acetaldehyde. Ethanol + NAD+ <=> Acetaldehyde + NADH + H+ (R00754, EC 1.1.1.1). Catalysed by S-(hydroxymethyl)glutathione dehydrogenase / alcohol dehydrogenase: 118112491, 118112623, 118115875, 118116977.
  D-Fructose <=> D-Fructose 1-phosphate. ATP + D-Fructose <=> ADP + D-Fructose 1-phosphate (R00866, EC 2.7.1.3). Catalysed by ketohexokinase: khk (118104944).
  D-Fructose 1-phosphate <=> Glycerone phosphate. D-Fructose 1-phosphate <=> Glycerone phosphate + D-Glyceraldehyde (R02568, EC 4.1.2.13). Catalysed by fructose-bisphosphate aldolase, class I: 118100603, 118100604, aldoca, aldob, aldocb, 118123765.
  alpha-D-Glucose <=> beta-D-Glucose (R01602, EC 5.1.3.3). Catalysed by aldose 1-epimerase: galm (118119340).
  D-Glucono-1,5-lactone <=> D-Gluconic acid. D-Glucono-1,5-lactone + H2O <=> D-Gluconic acid (R01519, EC 3.1.1.17). Catalysed by gluconolactonase: rgn (118103616).
  beta-D-Glucose <=> beta-D-Glucose 6-phosphate. ATP + beta-D-Glucose <=> ADP + beta-D-Glucose 6-phosphate (R01600, EC 2.7.1.1, 2.7.1.2). Catalysed by hexokinase: 118098368, 118106106, 118106128, hk2 (118115011), 118122591; glucokinase: gck (118115140).
  beta-D-Glucose <=> beta-D-Glucose 6-phosphate. beta-D-Glucose + ADP <=> beta-D-Glucose 6-phosphate + AMP (R09086, EC 2.7.1.147). Catalysed by ADP-dependent glucokinase: adpgk (118109985), adpgk2 (118111850).
  alpha-D-Glucose <=> alpha-D-Glucose 6-phosphate. ATP + alpha-D-Glucose <=> ADP + alpha-D-Glucose 6-phosphate (R01786, EC 2.7.1.1, 2.7.1.2). Catalysed by hexokinase: 118098368, 118106106, 118106128, hk2, 118122591; glucokinase: gck.
  alpha-D-Glucose <=> alpha-D-Glucose 6-phosphate. alpha-D-Glucose + ADP <=> alpha-D-Glucose 6-phosphate + AMP (R09085, EC 2.7.1.147). Catalysed by ADP-dependent glucokinase: adpgk, adpgk2.
  D-Glucose 1-phosphate <=> alpha-D-Glucose 6-phosphate (R00959, EC 5.4.2.2). Catalysed by phosphoglucomutase: 118117443, pgm1 (118120922); phosphoglucomutase / phosphopentomutase: pgm2 (118100605).
  Butanoyl-CoA <=> Crotonoyl-CoA. Butanoyl-CoA + FAD <=> FADH2 + Crotonoyl-CoA (R01175, EC 1.3.8.1). Catalysed by butyryl-CoA dehydrogenase: acads (118125930).
  Benzoyl phosphate <=> Benzoate. Benzoyl phosphate + H2O <=> Benzoate + Orthophosphate (R01421, EC 3.6.1.7). Catalysed by acylphosphatase: acyp1 (118116482), 118119339.
  D-Glucuronate <=> D-Glucuronate 1-phosphate. ATP + D-Glucuronate <=> ADP + D-Glucuronate 1-phosphate (R01476, EC 2.7.1.43). Catalysed by glucuronokinase: 118106563.
  Pyridoxal <=> 4-Pyridoxate. Pyridoxal + Oxygen + H2O <=> 4-Pyridoxate + Hydrogen peroxide (R01709, EC 1.2.3.1). Catalysed by aldehyde oxidase: aox6, aox5.
  Pyridoxamine <=> Pyridoxal. Pyridoxamine + H2O + Oxygen <=> Pyridoxal + Ammonia + Hydrogen peroxide (R01710, EC 1.4.3.5). Catalysed by pyridoxamine 5'-phosphate oxidase: pnpo (118100807).
  Pyridoxine <=> Pyridoxal. Pyridoxine + Oxygen <=> Pyridoxal + Hydrogen peroxide (R01711, EC 1.4.3.5). Catalysed by pyridoxamine 5'-phosphate oxidase: pnpo.
  L-Threonine <=> Glycine. L-Threonine <=> Glycine + Acetaldehyde (R00751, EC 4.1.2.48). Catalysed by threonine aldolase: 118100598, 118100727.
  (S)-Lactate <=> Pyruvate. (S)-Lactate + NAD+ <=> Pyruvate + NADH + H+ (R00703, EC 1.1.1.27). Catalysed by L-lactate dehydrogenase: ldhba (118102021), ldha (118109903), 118110272.
  epsilon-Caprolactone <=> 6-Hydroxyhexanoic acid. epsilon-Caprolactone + H2O <=> 6-Hydroxyhexanoic acid (R03751, EC 3.1.1.17). Catalysed by gluconolactonase: rgn.
  6-Hydroxyhexanoic acid <=> Adipate semialdehyde. 6-Hydroxyhexanoic acid + NADP+ <=> Adipate semialdehyde + NADPH + H+ (R05231, EC 1.1.1.2). Catalysed by alcohol dehydrogenase (NADP+): akr1a1a, akr1a1b.
  3-Hydroxy-3-(4-methylpent-3-en-1-yl)glutaryl-CoA <=> 7-Methyl-3-oxo-6-octenoyl-CoA. 3-Hydroxy-3-(4-methylpent-3-en-1-yl)glutaryl-CoA <=> 7-Methyl-3-oxo-6-octenoyl-CoA + Acetate (R08090, EC 4.1.3.4). Catalysed by hydroxymethylglutaryl-CoA lyase: hmgcl (118116501), hmgcll1 (118118638).
  3-Hydroxy-5-methylhex-4-enoyl-CoA <=> 5-Methyl-3-oxo-4-hexenoyl-CoA. 3-Hydroxy-5-methylhex-4-enoyl-CoA + NAD+ <=> 5-Methyl-3-oxo-4-hexenoyl-CoA + NADH + H+ (R08094, EC 1.1.1.35). Catalysed by 3-hydroxyacyl-CoA dehydrogenase: hadh.
  O-Phospho-L-serine <=> 3-Phosphonooxypyruvate. O-Phospho-L-serine + 2-Oxoglutarate <=> 3-Phosphonooxypyruvate + L-Glutamate (R04173, EC 2.6.1.52). Catalysed by phosphoserine aminotransferase: psat1 (124852503).
  Protoanemonin <=> cis-Acetylacrylate. Protoanemonin + H2O <=> cis-Acetylacrylate (R05510, EC 3.1.1.45). Catalysed by carboxymethylenebutenolidase: cmbl (118098420).
  cis-4-Carboxymethylenebut-2-en-4-olide <=> 2-Maleylacetate. cis-4-Carboxymethylenebut-2-en-4-olide + H2O <=> 2-Maleylacetate (R03893, EC 3.1.1.45). Catalysed by carboxymethylenebutenolidase: cmbl.
  Chloroacetaldehyde <=> Chloroacetic acid. Chloroacetaldehyde + NAD+ + H2O <=> Chloroacetic acid + NADH + H+ (R05286, EC 1.2.1.3). Catalysed by aldehyde dehydrogenase (NAD+): 118105798, 118105799, 118114239, aldh3a2b, aldh16a1.
  trans-3-Chloro-2-propene-1-ol <=> trans-3-Chloroallyl aldehyde. trans-3-Chloro-2-propene-1-ol + NAD+ <=> trans-3-Chloroallyl aldehyde + NADH + H+ (R05233, EC 1.1.1.1). Catalysed by S-(hydroxymethyl)glutathione dehydrogenase / alcohol dehydrogenase: 118112491, 118112623, 118115875, 118116977.
  trans-3-Chloroallyl aldehyde <=> trans-3-Chloroacrylic acid. trans-3-Chloroallyl aldehyde + H2O <=> trans-3-Chloroacrylic acid + 2 H+ (R05237, EC 1.2.1.3). Catalysed by aldehyde dehydrogenase (NAD+): 118105798, 118105799, 118114239, aldh3a2b, aldh16a1.
  cis-3-Chloro-2-propene-1-ol <=> cis-3-Chloroallyl aldehyde. cis-3-Chloro-2-propene-1-ol + NAD+ <=> cis-3-Chloroallyl aldehyde + NADH + H+ (R05234, EC 1.1.1.1). Catalysed by S-(hydroxymethyl)glutathione dehydrogenase / alcohol dehydrogenase: 118112491, 118112623, 118115875, 118116977.
  cis-3-Chloroallyl aldehyde <=> cis-3-Chloroacrylic acid. cis-3-Chloroallyl aldehyde + H2O <=> cis-3-Chloroacrylic acid + 2 H+ (R05238, EC 1.2.1.3). Catalysed by aldehyde dehydrogenase (NAD+): 118105798, 118105799, 118114239, aldh3a2b, aldh16a1.
  Phenylacetaldehyde <=> Phenylacetic acid. Phenylacetaldehyde + NAD+ + H2O <=> Phenylacetic acid + NADH + H+ (R02536, EC 1.2.1.5). Catalysed by aldehyde dehydrogenase (NAD(P)+): aldh3b4, aldh3b1.
  Phenylacetaldehyde <=> Phenylacetic acid. Phenylacetaldehyde + NADP+ + H2O <=> Phenylacetic acid + NADPH + H+ (R02537, EC 1.2.1.5). Catalysed by aldehyde dehydrogenase (NAD(P)+): aldh3b4, aldh3b1.
  cis-2-Chloro-4-carboxymethylenebut-2-en-1,4-olide <=> 2-Chloromaleylacetate. cis-2-Chloro-4-carboxymethylenebut-2-en-1,4-olide + H2O <=> 2-Chloromaleylacetate (R05511, EC 3.1.1.45). Catalysed by carboxymethylenebutenolidase: cmbl.
  trans-4-Carboxymethylenebut-2-en-4-olide <=> 2-Maleylacetate. trans-4-Carboxymethylenebut-2-en-4-olide + H2O <=> 2-Maleylacetate (R06838, EC 3.1.1.45). Catalysed by carboxymethylenebutenolidase: cmbl.
  2,5-Dichloro-carboxymethylenebut-2-en-4-olide <=> 2,5-Dichloro-4-oxohex-2-enedioate. 2,5-Dichloro-carboxymethylenebut-2-en-4-olide + H2O <=> 2,5-Dichloro-4-oxohex-2-enedioate (R06835, EC 3.1.1.45). Catalysed by carboxymethylenebutenolidase: cmbl.
  1-Hydroxymethylnaphthalene <=> 1-Naphthaldehyde. 1-Hydroxymethylnaphthalene + NAD+ <=> 1-Naphthaldehyde + NADH + H+ (R06917, EC 1.1.1.1). Catalysed by S-(hydroxymethyl)glutathione dehydrogenase / alcohol dehydrogenase: 118112491, 118112623, 118115875, 118116977.
  (2-Naphthyl)methanol <=> 2-Naphthaldehyde. (2-Naphthyl)methanol + NAD+ <=> 2-Naphthaldehyde + NADH + H+ (R06927, EC 1.1.1.1). Catalysed by S-(hydroxymethyl)glutathione dehydrogenase / alcohol dehydrogenase: 118112491, 118112623, 118115875, 118116977.
  Citronellyl-CoA <=> Geranoyl-CoA. Citronellyl-CoA + Acceptor <=> Geranoyl-CoA + Reduced acceptor (R08089, EC 1.3.99.-). Catalysed by citronellyl-CoA dehydrogenase: zgc:85777 (118124771).
  5-Fluoromuconolactone <=> 2-Maleylacetate. 5-Fluoromuconolactone + H2O <=> 2-Maleylacetate + Hydrofluoric acid (R08120, EC 3.1.1.45). Catalysed by carboxymethylenebutenolidase: cmbl.
  4-Fluoromuconolactone <=> 2-Maleylacetate. 4-Fluoromuconolactone + H2O <=> 2-Maleylacetate + Hydrofluoric acid (R08121, EC 3.1.1.45). Catalysed by carboxymethylenebutenolidase: cmbl.
  L-Fucose <=> L-Fucono-1,5-lactone. L-Fucose + NAD+ <=> L-Fucono-1,5-lactone + NADH + H+ (R08926, EC 1.1.1.122). Catalysed by D-threo-aldose 1-dehydrogenase: hsd17b14 (124851073).
  L-Fuconate <=> 2-Dehydro-3-deoxy-L-fuconate. L-Fuconate <=> 2-Dehydro-3-deoxy-L-fuconate + H2O (R03688, EC 4.2.1.68). Catalysed by L-fuconate dehydratase: enosf1 (118098518).
  2,3,5-Trichlorodienelactone <=> 2,3,5-Trichloromaleylacetate. 2,3,5-Trichlorodienelactone + H2O <=> 2,3,5-Trichloromaleylacetate (R09136, EC 3.1.1.45). Catalysed by carboxymethylenebutenolidase: cmbl.
  3-Chloro-2-methyldienelactone <=> 3-Chloro-2-methylmaleylacetate. 3-Chloro-2-methyldienelactone + H2O <=> 3-Chloro-2-methylmaleylacetate (R09220, EC 3.1.1.45). Catalysed by carboxymethylenebutenolidase: cmbl.
  2-Chloro-5-methyl-cis-dienelactone <=> 2-Chloro-5-methylmaleylacetate. 2-Chloro-5-methyl-cis-dienelactone + H2O <=> 2-Chloro-5-methylmaleylacetate (R09222, EC 3.1.1.45). Catalysed by carboxymethylenebutenolidase: cmbl.

Other genes on the map:
  amacr (118125848): alpha-methylacyl-CoA racemase [K01796; EC 5.1.99.4]
  fuom (118119155): fucose mutarotase [K02431; EC 5.1.3.29]
  pdhx (118109762): dihydrolipoamide dehydrogenase-binding protein of pyruvate dehydrogenase complex [K13997]

Modules complete in this genome:
  Pentose phosphate pathway (Pentose phosphate cycle) (M00004)
  Pentose phosphate pathway, oxidative phase, glucose-6P => ribulose-5P (M00006)
  Pentose phosphate pathway, non-oxidative phase, fructose-6P => ribose-5P (M00007)
